One subsystem of AGORA2 Escherichia coli p0305293 4, a genome-scale metabolic model of Escherichia coli p0305293 4, version 2.01: 12 reactions and 7 genes.

1. Cytosine Deaminase, EC 3.5.4.1
   cytosine + H2O + H+ => Ammonium + uracil  (cytosol)
   Genes: ECP03052934_RS03770

2. Pyrimidine-Nucleoside Phosphorylase (Uracil), EC 2.4.2.2, 2.4.2.3
   phosphate + Uridine <=> alpha-D-Ribose 1-phosphate + uracil  (cytosol)
   Genes: ECP03052934_RS22805

3. DUTP Diphosphatase, EC 3.6.1.-, 3.6.1.23, 3.6.1.9
   dUTP + H2O => dUMP + H+ + Diphosphate  (cytosol)
   Genes: ECP03052934_RS21745

4. 5-Nucleotidase (dUMP), EC 3.1.3.5, 3.1.3.89
   dUMP + H2O => Deoxyuridine + phosphate  (cytosol)
   Genes: ECP03052934_RS04480 or ECP03052934_RS16815

5. 5-Methylcytosine aminohydrolase, EC 3.5.4.1
   5-Methylcytosine + H2O + H+ => Ammonium + Thymine  (cytosol)
   Genes: ECP03052934_RS03770

6. Thymidine Phosphorylase, EC 2.4.2.2, 2.4.2.4
   phosphate + Thymidine <=> 2-Deoxy-D-ribose 1-phosphate + Thymine  (cytosol)
   Genes: ECP03052934_RS26245

7. 5-Nucleotidase (UMP), EC 3.1.3.5
   H2O + UMP => phosphate + Uridine  (cytosol)
   Genes: ECP03052934_RS04480

8. 5-Nucleotidase (dCMP), EC 3.1.3.5, 3.1.3.89
   dCMP + H2O => Deoxycytidine + phosphate  (cytosol)
   Genes: ECP03052934_RS04480

9. Deoxycytidine Deaminase, EC 3.5.4.5
   Deoxycytidine + H2O + H+ => Deoxyuridine + Ammonium  (cytosol)
   Genes: ECP03052934_RS13870

10. 5-Nucleotidase (CMP), EC 3.1.3.5, 3.1.3.91
   CMP + H2O => Cytidine + phosphate  (cytosol)
   Genes: ECP03052934_RS04480

11. Cytidine Deaminase, EC 3.5.4.5
   Cytidine + H2O + H+ => Ammonium + Uridine  (cytosol)
   Genes: ECP03052934_RS13870

12. 5-Nucleotidase (dTMP), EC 3.1.3.35, 3.1.3.5, 3.1.3.89
   dTMP + H2O => phosphate + Thymidine  (cytosol)
   Genes: ECP03052934_RS04480

Subsystem: Pyrimidine catabolism